iEG158_mpn (mcpalumbo/fasttarget): ATP-driven transport
Organism: Mycoplasmoides pneumoniae M129
5 reactions.
The model file names no subsystems; reactions are grouped by the subsystem or pathway that their identifiers have in BiGG, VMH, KEGG or MetaCyc, so a group may be only a fragment of its pathway.

- ATP [cytosol] + H2O [cytosol] + L-Serine [extra_organism] => ADP [cytosol] + H+ [cytosol] + Phosphate [cytosol] + L-Serine [cytosol]. L-Serine transport via ABC System, no gene assigned.
- ATP [cytosol] + H2O [cytosol] + L-Lysine [extra_organism] => ADP [cytosol] + H+ [cytosol] + L-Lysine [cytosol] + Phosphate [cytosol]. L-lysine transport via ABC system (EC 3.6.3.21), no gene assigned.
- ATP [cytosol] + H2O [cytosol] + L-Threonine [extra_organism] => ADP [cytosol] + H+ [cytosol] + Phosphate [cytosol] + L-Threonine [cytosol]. L-threonine transport via ABC system, no gene assigned.
- L-Arginine [extra_organism] + ATP [cytosol] + H2O [cytosol] => ADP [cytosol] + L-Arginine [cytosol] + H+ [cytosol] + Phosphate [cytosol]. L-arginine transport via ABC system (EC 3.6.3.21), no gene assigned.
- ATP [cytosol] + Glycine [extra_organism] + H2O [cytosol] => ADP [cytosol] + Glycine [cytosol] + H+ [cytosol] + Phosphate [cytosol]. Glycine transport via ABC system, encoded by unknown gene.